One subsystem of iNX1344_original (zoey-rw/soil_microbe_GEMs), a genome-scale metabolic model of an organism or community that the file does not name: 7 reactions and 31 genes.

1. PPA2
   M00002 + M00013 => M00008 + M00502  (cytosol)
   Genes: Atu1144

2. Rnxatu0792
   M00079 + M00004 + M04239 => M00003 + M04857  (cytosol)
   Genes: Atu2023 Closed in the default model.

3. step1:NADH-ubiquinone oxidoreductase
   M00003 [cytosol] + M04857 [cytosol] + 3.5 M00079 [unknownCompartment2] => 4.5 M00079 [cytosol] + M00004 [cytosol] + M04239 [cytosol]
   Genes: (Atu1272 and Atu1282 and Atu1270 and Atu1278 and Atu1275 and Atu1280 and Atu1274 and Atu1268 and Atu1281 and Atu1279 and Atu1277 and Atu1269 and Atu1283 and Atu1276) or (Atu0296 and Atu2023)

4. step3:Cytochrome b-c1 complex subunit
   1.5 M00079 [cytosol] + M04857 [cytosol] + 2 M00124 [cytosol] => M04239 [cytosol] + 1.5 M00079 [unknownCompartment2] + 2 M00125 [cytosol]
   Genes: Atu2237 and Atu2238 and Atu2239 Closed in the default model.

5. step4:rxn10043
   0.5 M00007 [cytosol] + 6 M00079 [cytosol] + 2 M00125 [cytosol] => M00001 [cytosol] + 4 M00079 [unknownCompartment2] + 2 M00124 [cytosol]
   Genes: Atu1534 and Atu0768 and Atu0767 and Atu1535 and Atu1536 and Atu1537 and Atu0771 Closed in the default model.

6. step2:succinate dehydrogenase (ubiquinone-8)
   M00043 + M04239 => M00121 + M04857  (cytosol)
   Genes: Atu2643 and Atu2644 and Atu2645 and Atu2642 Closed in the default model.

7. Rnxatu0798
   M04239 + M01125 => M00079 + M00016 + M04857  (cytosol)
   Genes: Atu2643 and Atu2642 and Atu2645 and Atu2644 Closed in the default model.

Subsystem: Oxidative phosphorylation